Pantothenate and CoA biosynthesis in an organism or community that the file does not name
Subsystem of Flavobacterium_sp_S21_bc17_testmultiplegenomes (TheMEMOLab/SalmonMicrobialGenomeAtlas_SMGA), a genome-scale metabolic model of an organism or community that the file does not name. It holds 14 reactions and 9 genes.
The model file names no subsystems; reactions are grouped by the subsystem or pathway that their identifiers have in BiGG, VMH, KEGG or MetaCyc, so a group may be only a fragment of its pathway.

1. Pantoate NADP plus 2 oxidoreductase (R_rxn01790), EC 1.1.1.169
   NADP+ + pant_R ⇌ H+ + NADPH + 2-Dehydropantoate  (cytosol)
   Genes: Flavobacterium_sp._S21_bc17__testmultiplegenomes.RAST.CDS.1865

2. 5 10 Methylenetetrahydrofolate 3 methyl 2 oxobutanoate hydroxymethyltransferase (R_rxn00912), EC 2.1.2.11
   H2O + 5,10-Methylenetetrahydrofolate + 3-Methyl-2-oxobutanoate ⇌ 5,6,7,8-Tetrahydrofolate + 2-Dehydropantoate  (cytosol)
   Genes: Flavobacterium_sp._S21_bc17__testmultiplegenomes.RAST.CDS.2234

3. ATP pantothenate 4 phosphotransferase (R_rxn02128), EC 2.7.1.33, 2.7.1.34
   ATP + Pantetheine → H+ + ADP + Pantetheine 4'-phosphate  (cytosol)
   Genes: Flavobacterium_sp._S21_bc17__testmultiplegenomes.RAST.CDS.203

4. ATP pantetheine 4 phosphate adenylyltransferase (R_rxn02175), EC 2.7.7.3
   ATP + Pantetheine 4'-phosphate → Diphosphate + Dephospho-CoA  (cytosol)
   Genes: Flavobacterium_sp._S21_bc17__testmultiplegenomes.RAST.CDS.1252

5. ATP dephospho CoA 3 phosphotransferase (R_rxn00100), EC 2.7.1.24
   ATP + Dephospho-CoA → H+ + ADP + CoA  (cytosol)
   Genes: Flavobacterium_sp._S21_bc17__testmultiplegenomes.RAST.CDS.2444

6. 2 3 Dihydroxy 3 methylbutanoate NADP plus oxidoreductase isomerizing (R_rxn02186), EC 1.1.1.86
   H+ + NADPH + alac_S ⇌ NADP+ + (R)-2,3-Dihydroxy-3-methylbutanoate  (cytosol)
   Genes: Flavobacterium_sp._S21_bc17__testmultiplegenomes.RAST.CDS.1858

7. 2 3 Dihydroxy 3 methylbutanoate hydro lyase (R_rxn00898), EC 4.2.1.9
   (R)-2,3-Dihydroxy-3-methylbutanoate → H2O + 3-Methyl-2-oxobutanoate  (cytosol)
   Genes: Flavobacterium_sp._S21_bc17__testmultiplegenomes.RAST.CDS.1861

8. ATP pantothenate 4 phosphotransferase (R_rxn03047), EC 2.7.1.33
   ATP + N-[(R)-pantothenoyl]-L-cysteinate → H+ + ADP + N-((R)-4-Phosphopantothenoyl)-L-cysteine  (cytosol)
   Genes: Flavobacterium_sp._S21_bc17__testmultiplegenomes.RAST.CDS.203

9. N R 4 Phosphopantothenoyl L cysteine carboxy lyase (R_rxn02341), EC 4.1.1.36
   H+ + N-((R)-4-Phosphopantothenoyl)-L-cysteine → CO2 + Pantetheine 4'-phosphate  (cytosol)
   Genes: Flavobacterium_sp._S21_bc17__testmultiplegenomes.RAST.CDS.2452

10. ATP pantothenate 4 phosphotransferase (R_rxn12510), EC 2.7.1.33
   ATP + pnto_R → H+ + ADP + D-4'-Phosphopantothenate  (cytosol)
   Genes: Flavobacterium_sp._S21_bc17__testmultiplegenomes.RAST.CDS.203

11. 4 Phosphopantothenate L cysteine ligase (R_rxn09177), EC 6.3.2.5
   CTP + L-Cysteine + D-4'-Phosphopantothenate → 2 H+ + Diphosphate + CMP + N-((R)-4-Phosphopantothenoyl)-L-cysteine  (cytosol)
   Genes: Flavobacterium_sp._S21_bc17__testmultiplegenomes.RAST.CDS.2452

12. 4 Phosphopantothenate L cysteine ligase (R_rxn12512), EC 6.3.2.5, 6.3.2.51
   ATP + L-Cysteine + D-4'-Phosphopantothenate → 2 H+ + Diphosphate + AMP + N-((R)-4-Phosphopantothenoyl)-L-cysteine  (cytosol)
   Genes: Flavobacterium_sp._S21_bc17__testmultiplegenomes.RAST.CDS.2452

13. Acyl carrier protein 4 pantetheine phosphohydrolase (R_rxn06022), EC 3.1.4.14
   H2O + ACP → 2 H+ + Pantetheine 4'-phosphate + Apoprotein  (cytosol)
   Genes: Flavobacterium_sp._S21_bc17__testmultiplegenomes.RAST.CDS.1962

14. CoA apo acyl carrier protein pantetheinephosphotransferase (R_rxn06023), EC 2.7.8.-, 2.7.8.7
   CoA + Apoprotein → Adenosine 3',5'-bisphosphate + ACP  (cytosol)
   Genes: unknown gene